Peptide metabolism in Exiguobacterium nov ERR2221364
Subsystem of AGORA2 Exiguobacterium nov ERR2221364, a genome-scale metabolic model of Exiguobacterium nov ERR2221364, version 2.01. It holds 18 reactions and 6 genes.

1. Hydrolysis of L-alanyl-L-aspartate, EC 3.4.11.23
   L-alanyl-L-aspartate + H2O <=> L-alanine + L-aspartate  (cytosol)
   Genes: (ERR2221364.contigs.RAST.CDS.366 or ERR2221364.contigs.RAST.CDS.886) or ERR2221364.contigs.RAST.CDS.2731 or (ERR2221364.contigs.RAST.CDS.1061 or ERR2221364.contigs.RAST.CDS.973) or ERR2221364.contigs.RAST.CDS.1355

2. Hydrolysis of L-alanyl-L-glutamine, EC 3.4.11.23
   L-alanyl-L-glutamine + H2O <=> L-alanine + L-glutamine  (cytosol)
   Genes: (ERR2221364.contigs.RAST.CDS.366 or ERR2221364.contigs.RAST.CDS.886) or ERR2221364.contigs.RAST.CDS.2731 or (ERR2221364.contigs.RAST.CDS.1061 or ERR2221364.contigs.RAST.CDS.973) or ERR2221364.contigs.RAST.CDS.1355

3. Hydrolysis of L-alanyl-L-glutamate, EC 3.4.11.23
   L-alanyl-L-glutamate + H2O <=> L-alanine + L-glutamate  (cytosol)
   Genes: (ERR2221364.contigs.RAST.CDS.366 or ERR2221364.contigs.RAST.CDS.886) or ERR2221364.contigs.RAST.CDS.2731 or (ERR2221364.contigs.RAST.CDS.973 or ERR2221364.contigs.RAST.CDS.1061) or ERR2221364.contigs.RAST.CDS.1355

4. Hydrolysis of L-alanylglycine, EC 3.4.11.23
   L-alanylglycine + H2O <=> L-alanine + Glycine  (cytosol)
   Genes: (ERR2221364.contigs.RAST.CDS.366 or ERR2221364.contigs.RAST.CDS.886) or ERR2221364.contigs.RAST.CDS.2731 or (ERR2221364.contigs.RAST.CDS.973 or ERR2221364.contigs.RAST.CDS.1061) or ERR2221364.contigs.RAST.CDS.1355

5. Hydrolysis of L-alanyl-L-histidine, EC 3.4.11.23
   L-alanyl-L-histidine + H2O <=> L-alanine + L-histidine  (cytosol)
   Genes: (ERR2221364.contigs.RAST.CDS.886 or ERR2221364.contigs.RAST.CDS.366) or ERR2221364.contigs.RAST.CDS.2731 or (ERR2221364.contigs.RAST.CDS.1061 or ERR2221364.contigs.RAST.CDS.973) or ERR2221364.contigs.RAST.CDS.1355

6. Hydrolysis of L-alanyl-L-leucine, EC 3.4.11.23
   L-alanyl-L-leucine + H2O <=> L-alanine + L-leucine  (cytosol)
   Genes: (ERR2221364.contigs.RAST.CDS.886 or ERR2221364.contigs.RAST.CDS.366) or ERR2221364.contigs.RAST.CDS.2731 or (ERR2221364.contigs.RAST.CDS.973 or ERR2221364.contigs.RAST.CDS.1061) or ERR2221364.contigs.RAST.CDS.1355

7. Hydrolysis of L-alanyl-L-threonine, EC 3.4.11.23
   L-alanyl-L-threonine + H2O <=> L-alanine + L-threonine  (cytosol)
   Genes: (ERR2221364.contigs.RAST.CDS.366 or ERR2221364.contigs.RAST.CDS.886) or ERR2221364.contigs.RAST.CDS.2731 or (ERR2221364.contigs.RAST.CDS.1061 or ERR2221364.contigs.RAST.CDS.973) or ERR2221364.contigs.RAST.CDS.1355

8. Hydrolysis of L-methionyl-L-alanine, EC 3.4.11.23
   H2O + L-methionyl-L-alanine <=> L-alanine + L-methionine  (cytosol)
   Genes: (ERR2221364.contigs.RAST.CDS.366 or ERR2221364.contigs.RAST.CDS.886) or ERR2221364.contigs.RAST.CDS.2731 or (ERR2221364.contigs.RAST.CDS.1061 or ERR2221364.contigs.RAST.CDS.973) or ERR2221364.contigs.RAST.CDS.1355

9. Hydrolysis of Glycyl-L-methionine, EC 3.4.11.23
   Glycyl-L-methionine + H2O <=> Glycine + L-methionine  (cytosol)
   Genes: (ERR2221364.contigs.RAST.CDS.366 or ERR2221364.contigs.RAST.CDS.886) or ERR2221364.contigs.RAST.CDS.2731 or (ERR2221364.contigs.RAST.CDS.973 or ERR2221364.contigs.RAST.CDS.1061) or ERR2221364.contigs.RAST.CDS.1355

10. Hydrolysis of Glycyl-L-asparagine, EC 3.4.11.23
   Glycyl-L-asparagine + H2O <=> L-asparagine + Glycine  (cytosol)
   Genes: (ERR2221364.contigs.RAST.CDS.366 or ERR2221364.contigs.RAST.CDS.886) or ERR2221364.contigs.RAST.CDS.2731 or (ERR2221364.contigs.RAST.CDS.1061 or ERR2221364.contigs.RAST.CDS.973) or ERR2221364.contigs.RAST.CDS.1355

11. Hydrolysis of Glycyl-L-aspartate, EC 3.4.11.23
   Glycyl-L-aspartate + H2O <=> L-aspartate + Glycine  (cytosol)
   Genes: (ERR2221364.contigs.RAST.CDS.886 or ERR2221364.contigs.RAST.CDS.366) or ERR2221364.contigs.RAST.CDS.2731 or (ERR2221364.contigs.RAST.CDS.973 or ERR2221364.contigs.RAST.CDS.1061) or ERR2221364.contigs.RAST.CDS.1355

12. Hydrolysis of Glycyl-L-glutamine, EC 3.4.11.23
   Glycyl-L-glutamine + H2O <=> L-glutamine + Glycine  (cytosol)
   Genes: (ERR2221364.contigs.RAST.CDS.366 or ERR2221364.contigs.RAST.CDS.886) or ERR2221364.contigs.RAST.CDS.2731 or (ERR2221364.contigs.RAST.CDS.973 or ERR2221364.contigs.RAST.CDS.1061) or ERR2221364.contigs.RAST.CDS.1355

13. Hydrolysis of Glycyl-L-glutamate, EC 3.4.11.23
   Glycyl-L-glutamate + H2O <=> L-glutamate + Glycine  (cytosol)
   Genes: (ERR2221364.contigs.RAST.CDS.886 or ERR2221364.contigs.RAST.CDS.366) or ERR2221364.contigs.RAST.CDS.2731 or (ERR2221364.contigs.RAST.CDS.973 or ERR2221364.contigs.RAST.CDS.1061) or ERR2221364.contigs.RAST.CDS.1355

14. Hydrolysis of Glycylleucine, EC 3.4.11.2
   Glycylleucine + H2O <=> Glycine + L-leucine  (cytosol)
   Genes: (ERR2221364.contigs.RAST.CDS.886 or ERR2221364.contigs.RAST.CDS.366) or ERR2221364.contigs.RAST.CDS.2731 or (ERR2221364.contigs.RAST.CDS.1061 or ERR2221364.contigs.RAST.CDS.973) or ERR2221364.contigs.RAST.CDS.1355

15. Hydrolysis of Glycylphenylalanine, EC 3.4.11.2
   Glycylphenylalanine + H2O <=> Glycine + L-phenylalanine  (cytosol)
   Genes: (ERR2221364.contigs.RAST.CDS.886 or ERR2221364.contigs.RAST.CDS.366) or ERR2221364.contigs.RAST.CDS.2731 or (ERR2221364.contigs.RAST.CDS.973 or ERR2221364.contigs.RAST.CDS.1061) or ERR2221364.contigs.RAST.CDS.1355

16. Hydrolysis of Prolylglycine, EC 3.4.13.18
   Glycylproline + H2O <=> Glycine + L-proline  (cytosol)
   Genes: (ERR2221364.contigs.RAST.CDS.886 or ERR2221364.contigs.RAST.CDS.366) or ERR2221364.contigs.RAST.CDS.2731 or (ERR2221364.contigs.RAST.CDS.1061 or ERR2221364.contigs.RAST.CDS.973) or ERR2221364.contigs.RAST.CDS.1355

17. Hydrolysis of Glycyl-L-tyrosine, EC 3.4.11.23
   Glycyl-L-tyrosine + H2O <=> Glycine + L-tyrosine  (cytosol)
   Genes: (ERR2221364.contigs.RAST.CDS.886 or ERR2221364.contigs.RAST.CDS.366) or ERR2221364.contigs.RAST.CDS.2731 or (ERR2221364.contigs.RAST.CDS.973 or ERR2221364.contigs.RAST.CDS.1061) or ERR2221364.contigs.RAST.CDS.1355

18. Gly-Cys aminopeptidase
   Gly-Cys + H2O => L-cysteine + Glycine  (cytosol)
   Genes: (ERR2221364.contigs.RAST.CDS.886 or ERR2221364.contigs.RAST.CDS.366) or ERR2221364.contigs.RAST.CDS.2731 or (ERR2221364.contigs.RAST.CDS.973 or ERR2221364.contigs.RAST.CDS.1061) or ERR2221364.contigs.RAST.CDS.1355